AGORA2 Haemophilus influenzae F3031: Terpenoid backbone biosynthesis
Organism: Haemophilus influenzae F3031
14 reactions and 8 genes.
Reactions are grouped by the subsystem they have in other AGORA2 strains.

reaction | equation | compartment | EC | gene rule | PMID
1-deoxy-D-xylulose 5-phosphate synthase | Glyceraldehyde 3-phosphate + H+ + Pyruvate => CO2 + 1-deoxy-D-xylulose 5-phosphate | cytoplasm | 4.1.3.37 | 866630.3.737.peg | -
1-deoxy-D-xylulose reductoisomerase, reversible | 1-deoxy-D-xylulose 5-phosphate + H+ + NADPH <=> 2-C-methyl-D-erythritol 4-phosphate + NADP+ | cytoplasm | 1.1.1.267 | HIBPF_RS07165 | -
2-C-methyl-D-erythritol 4-phosphate cytidylyltransferase | 2-C-methyl-D-erythritol 4-phosphate + CTP + H+ => 4-(cytidine 5-diphospho)-2-C-methyl-D-erythritol + Diphosphate | cytoplasm | 2.7.7.60 | HIBPF_RS08265 | -
4-(cytidine 5-diphospho)-2-C-methyl-D-erythritol kinase | 4-(cytidine 5-diphospho)-2-C-methyl-D-erythritol + ATP => 2-phospho-4-(cytidine 5-diphospho)-2-C-methyl-D-erythritol + ADP + H+ | cytoplasm | 2.7.1.148 | HIBPF_RS04860 | -
2-C-methyl-D-erythritol 2,4-cyclodiphosphate synthase | 2-phospho-4-(cytidine 5-diphospho)-2-C-methyl-D-erythritol => 2-C-methyl-D-erythritol 2,4-cyclodiphosphate + CMP | cytoplasm | 4.6.1.12 | HIBPF_RS08270 | -
2C-methyl-D-erythritol 2,4 cyclodiphosphate dehydratase | 2-C-methyl-D-erythritol 2,4-cyclodiphosphate + NADH => 1-hydroxy-2-methyl-2-(E)-butenyl 4-diphosphate + H2O + NAD+ | cytoplasm | 1.17.7.1 | HIBPF_RS01560 | -
1-hydroxy-2-methyl-2-(E)-butenyl 4-diphosphate reductase (dmpp) | 1-hydroxy-2-methyl-2-(E)-butenyl 4-diphosphate + H+ + NADH => Dimethylallyl diphosphate + H2O + NAD+ | cytoplasm | 1.17.1.2 | HIBPF_RS06000 | -
4-hydroxy-3-methylbut-2-enyl diphosphate reductase (NADP), reversible | 1-hydroxy-2-methyl-2-(E)-butenyl 4-diphosphate + H+ + NADPH <=> Dimethylallyl diphosphate + H2O + NADP+ | cytoplasm | 1.17.1.2 | HIBPF_RS06000 | -
1-hydroxy-2-methyl-2-(E)-butenyl 4-diphosphate reductase (ipdp) | 1-hydroxy-2-methyl-2-(E)-butenyl 4-diphosphate + H+ + NADH => H2O + Isopentenyl diphosphate + NAD+ | cytoplasm | 1.17.1.2 | HIBPF_RS06000 | -
geranylgeranyltranstransferase | 2-trans,6-trans,10-trans-geranylgeranyl diphosphate(3-) + Isopentenyl diphosphate => all-trans-Pentaprenyl diphosphate + Diphosphate | cytoplasm | 2.5.1.81 | HIBPF_RS06830 | -
trans-pentaprenyltranstransferase | Isopentenyl diphosphate + all-trans-Pentaprenyl diphosphate => all-trans-Hexaprenyl diphosphate + Diphosphate | cytoplasm | 2.5.1.90 | HIBPF_RS06830 | -
trans-hexaprenyltranstransferase | all-trans-Hexaprenyl diphosphate + Isopentenyl diphosphate => all-trans-Heptaprenyl diphosphate + Diphosphate | cytoplasm | 2.5.1.30 | HIBPF_RS06830 | -
all-trans-Heptaprenyltransferase | all-trans-Heptaprenyl diphosphate + Isopentenyl diphosphate => all-trans-Octaprenyl diphosphate + Diphosphate | cytoplasm | 2.5.1.90 | HIBPF_RS06830 | -
isopentenyl-diphosphateNAD(P)+ oxidoreductase | 1-hydroxy-2-methyl-2-(E)-butenyl 4-diphosphate + H+ + NADPH => H2O + Isopentenyl diphosphate + NADP+ | cytoplasm | 1.17.1.2 | HIBPF_RS06000 | -

Genes: HIBPF_RS04860, HIBPF_RS06000, HIBPF_RS07165, 866630.3.737.peg, HIBPF_RS06830, HIBPF_RS01560, HIBPF_RS08270, HIBPF_RS08265